De Novo Triacylglycerol Biosynthesis TG(20:1(11Z)/22:2(13Z,16Z)/18:2(9Z,12Z)) (SMP0022854, PW023729)

Organism: Homo sapiens
Category: Metabolite Pathway / Metabolic

Summary:
A triglyceride (TG, triacylglycerol, TAG, or triacylglyceride) is an ester derived from glycerol and three fatty acids. Triglycerides are the main constituents of body fat in humans and other animals, as well as vegetable fat. They are also present in the blood to enable the bidirectional transference of adipose fat and blood glucose from the liver, and are a major component of human skin oils. (Wikipedia) De novo biosynthesis of triglycerides is also known as the phosphatidic acid pathway, and it is mainly associated with the liver and adipose tissue. All membrane-localized enzymes are coloured dark green in the image. First, dihydroxyacetone phosphate (or glycerone phosphate) from glycolysis is used by the cytosolic enzyme glycerol-3-phosphate dehydrogenase [NAD(+)] to synthesize sn-glycerol 3-phosphate. Second, the mitochondrial outer membrane enzyme glycerol-3-phosphate acyltransferase esterifies an acyl-group to the sn-1 position of sn-glycerol 3-phosphate to form 1-acyl-sn-glycerol 3-phosphate (lysophosphatidic acid or LPA). The next three steps are localized to the endoplasmic reticulum membrane. The enzyme 1-acyl-sn-glycerol-3-phosphate acyltransferase converts LPA into phosphatidic acid (1,2-diacyl-sn-glycerol 3-phosphate) by esterifying an acyl-group to the sn-2 position of the glycerol backbone. Next, magnesium-dependent phosphatidate phosphatase catalyzes the conversion of phosphatidic acid into diacylglycerol. Last, the enzyme diacylglycerol O-acyltransferase synthesizes triacylglycerol from diacylglycerol and a fatty acyl-CoA.

Reactions and transport:
1. NADH + Dihydroxyacetone phosphate + Hydrogen Ion => NAD + Glycerol 3-phosphate; catalyst: Glycerol-3-phosphate dehydrogenase [NAD(+)], cytoplasmic (GPD1)
2. Gondoyl-CoA + Glycerol 3-phosphate => Coenzyme A + LPA(20:1(11Z)/0:0); catalyst: Glycerol-3-phosphate acyltransferase 1, mitochondrial (GPAM)
3. LPA(20:1(11Z)/0:0) + Docosadienoyl-CoA => Coenzyme A + PA(20:1(11Z)/22:2(13Z,16Z)); catalyst: 1-acyl-sn-glycerol-3-phosphate acyltransferase alpha (AGPAT1)
4. PA(20:1(11Z)/22:2(13Z,16Z)) + Water => DG(20:1(11Z)/22:2(13Z,16Z)/0:0) + Phosphate; catalyst: Phosphatidate phosphatase LPIN1 (LPIN1)
5. Linoleoyl-CoA + DG(20:1(11Z)/22:2(13Z,16Z)/0:0) => Coenzyme A + TG(20:1(11Z)/22:2(13Z,16Z)/18:2(9Z,12Z)); catalyst: Diacylglycerol O-acyltransferase 1 (DGAT1)

Linked pathways:
Glycolysis via Dihydroxyacetone phosphate

Proteins:
Glycerol-3-phosphate acyltransferase 1, mitochondrial (GPAM, Q9HCL2); Glycerol-3-phosphate dehydrogenase [NAD(+)], cytoplasmic (GPD1, P21695); 1-acyl-sn-glycerol-3-phosphate acyltransferase alpha (AGPAT1, Q99943); Diacylglycerol O-acyltransferase 1 (DGAT1, O75907); Phosphatidate phosphatase LPIN1 (LPIN1, Q14693)

Metabolites:
Coenzyme A; DG(20:1(11Z)/22:2(13Z,16Z)/0:0); Dihydroxyacetone phosphate; Docosadienoyl-CoA; Glycerol 3-phosphate; Gondoyl-CoA; Hydrogen Ion; LPA(20:1(11Z)/0:0); Linoleoyl-CoA; NAD; NADH; PA(20:1(11Z)/22:2(13Z,16Z)); Phosphate; TG(20:1(11Z)/22:2(13Z,16Z)/18:2(9Z,12Z)); Water

References:
PMID 18238778, PMID 21873652, PMID 16214399, PMID 8944226, PMID 24549054, PMID 7772607, PMID 14702039, PMID 17974005